reductive monocarboxylic acid cycle in [Clostridium] innocuum
Subsystem of I46 (AGStecher/OMM12-Resource), a genome-scale metabolic model of [Clostridium] innocuum. It holds 3 reactions and 1 gene.

- CoA + 2-Oxobutyrate -> Formate + Propionyl-CoA in the cytosol. propanoyl-CoA:formate C-propanoyltransferase (EC 2.3.1.54), encoded by QQR25998_1.
- Pyruvate + CoA -> Formate + Acetyl-CoA in the cytosol. Acetyl-CoA:formate C-acetyltransferase (EC 2.3.1.54), encoded by QQR25998_1.
- H+ + CO2 + Acetyl-CoA + 2 Reducedferredoxin <-> Pyruvate + CoA + 2 Oxidizedferredoxin in the cytosol. pyruvate ferredoxin oxidoreductase (EC 1.2.7.1), no gene assigned.